A KEGG organism pathway
Organism: Erwinia tracheiphila (Prokaryotes > Bacteria > Enterobacteria > Erwinia)
Derived from the reference map by orthology, which does not show that the pathway is active here.
Only part of this genome's gene assignments is listed here.

Reaction sequence 1
Step 1: Acetyl-[acyl-carrier protein] + Malonyl-[acyl-carrier protein] => Acetoacetyl-[acp]. Acetyl-[acyl-carrier protein] + Malonyl-[acyl-carrier protein] <=> Acetoacetyl-[acp] + CO2 + Acyl-carrier protein (R04355, EC 2.3.1.179, 2.3.1.41). Catalysed by 3-oxoacyl-[acyl-carrier-protein] synthase I: fabB (LU633_17570); 3-oxoacyl-[acyl-carrier-protein] synthase II: fabF (LU633_10005).
Step 2: Acetoacetyl-[acp] => (3R)-3-Hydroxybutanoyl-[acyl-carrier protein]. (3R)-3-Hydroxybutanoyl-[acyl-carrier protein] + NADP+ <=> Acetoacetyl-[acp] + NADPH + H+ (R04533, EC 1.1.1.100). Catalysed by 3-oxoacyl-[acyl-carrier protein] reductase: fabG (LU633_09995).
Step 3: (3R)-3-Hydroxybutanoyl-[acyl-carrier protein] => But-2-enoyl-[acyl-carrier protein]. (3R)-3-Hydroxybutanoyl-[acyl-carrier protein] <=> But-2-enoyl-[acyl-carrier protein] + H2O (R04428, EC 4.2.1.59). Catalysed by 3-hydroxyacyl-[acyl-carrier protein] dehydratase / trans-2-decenoyl-[acyl-carrier protein] isomerase: fabA (LU633_15360); 3-hydroxyacyl-[acyl-carrier-protein] dehydratase: fabZ (LU633_05060).
Step 4: But-2-enoyl-[acyl-carrier protein] => Butyryl-[acp]. Butyryl-[acp] + NAD+ <=> But-2-enoyl-[acyl-carrier protein] + NADH + H+ (R04429, EC 1.3.1.9). Catalysed by enoyl-[acyl-carrier protein] reductase / trans-2-enoyl-CoA reductase (NAD+): LU633_12610.
Step 5: Butyryl-[acp] + Malonyl-[acyl-carrier protein] => 3-Oxohexanoyl-[acp]. Butyryl-[acp] + Malonyl-[acyl-carrier protein] <=> 3-Oxohexanoyl-[acp] + CO2 + Acyl-carrier protein (R04952, EC 2.3.1.179, 2.3.1.41). Catalysed by 3-oxoacyl-[acyl-carrier-protein] synthase I: fabB; 3-oxoacyl-[acyl-carrier-protein] synthase II: fabF.
Step 6: 3-Oxohexanoyl-[acp] => (3R)-3-Hydroxyhexanoyl-[acyl-carrier protein]. (3R)-3-Hydroxyhexanoyl-[acyl-carrier protein] + NADP+ <=> 3-Oxohexanoyl-[acp] + NADPH + H+ (R04953, EC 1.1.1.100). Catalysed by 3-oxoacyl-[acyl-carrier protein] reductase: fabG.
Step 7: (3R)-3-Hydroxyhexanoyl-[acyl-carrier protein] => trans-Hex-2-enoyl-[acp]. (3R)-3-Hydroxyhexanoyl-[acyl-carrier protein] <=> trans-Hex-2-enoyl-[acp] + H2O (R04954, EC 4.2.1.59). Catalysed by 3-hydroxyacyl-[acyl-carrier protein] dehydratase / trans-2-decenoyl-[acyl-carrier protein] isomerase: fabA; 3-hydroxyacyl-[acyl-carrier-protein] dehydratase: fabZ.
Step 8: trans-Hex-2-enoyl-[acp] => Hexanoyl-[acp]. Hexanoyl-[acp] + NAD+ <=> trans-Hex-2-enoyl-[acp] + NADH + H+ (R04955, EC 1.3.1.9). Catalysed by enoyl-[acyl-carrier protein] reductase / trans-2-enoyl-CoA reductase (NAD+): LU633_12610.
Step 9: Hexanoyl-[acp] + Malonyl-[acyl-carrier protein] => 3-Oxooctanoyl-[acp]. Hexanoyl-[acp] + Malonyl-[acyl-carrier protein] <=> 3-Oxooctanoyl-[acp] + CO2 + Acyl-carrier protein (R04957, EC 2.3.1.179, 2.3.1.41). Catalysed by 3-oxoacyl-[acyl-carrier-protein] synthase I: fabB; 3-oxoacyl-[acyl-carrier-protein] synthase II: fabF.
Step 10: 3-Oxooctanoyl-[acp] => (3R)-3-Hydroxyoctanoyl-[acyl-carrier protein]. (3R)-3-Hydroxyoctanoyl-[acyl-carrier protein] + NADP+ <=> 3-Oxooctanoyl-[acp] + NADPH + H+ (R04536, EC 1.1.1.100). Catalysed by 3-oxoacyl-[acyl-carrier protein] reductase: fabG.
Step 11: (3R)-3-Hydroxyoctanoyl-[acyl-carrier protein] => trans-Oct-2-enoyl-[acp]. (3R)-3-Hydroxyoctanoyl-[acyl-carrier protein] <=> trans-Oct-2-enoyl-[acp] + H2O (R04537, EC 4.2.1.59). Catalysed by 3-hydroxyacyl-[acyl-carrier protein] dehydratase / trans-2-decenoyl-[acyl-carrier protein] isomerase: fabA; 3-hydroxyacyl-[acyl-carrier-protein] dehydratase: fabZ.
Step 12: trans-Oct-2-enoyl-[acp] => Octanoyl-[acp]. Octanoyl-[acp] + NAD+ <=> trans-Oct-2-enoyl-[acp] + NADH + H+ (R04958, EC 1.3.1.9). Catalysed by enoyl-[acyl-carrier protein] reductase / trans-2-enoyl-CoA reductase (NAD+): LU633_12610.
Step 13: Octanoyl-[acp] + Malonyl-[acyl-carrier protein] => 3-Oxodecanoyl-[acp]. Octanoyl-[acp] + Malonyl-[acyl-carrier protein] <=> 3-Oxodecanoyl-[acp] + CO2 + Acyl-carrier protein (R04960, EC 2.3.1.179, 2.3.1.41). Catalysed by 3-oxoacyl-[acyl-carrier-protein] synthase I: fabB; 3-oxoacyl-[acyl-carrier-protein] synthase II: fabF.
Step 14: 3-Oxodecanoyl-[acp] => (3R)-3-Hydroxydecanoyl-[acyl-carrier protein]. (3R)-3-Hydroxydecanoyl-[acyl-carrier protein] + NADP+ <=> 3-Oxodecanoyl-[acp] + NADPH (R04534, EC 1.1.1.100). Catalysed by 3-oxoacyl-[acyl-carrier protein] reductase: fabG.
Step 15: (3R)-3-Hydroxydecanoyl-[acyl-carrier protein] => trans-Dec-2-enoyl-[acp]. (3R)-3-Hydroxydecanoyl-[acyl-carrier protein] <=> trans-Dec-2-enoyl-[acp] + H2O (R04535, EC 4.2.1.59). Catalysed by 3-hydroxyacyl-[acyl-carrier protein] dehydratase / trans-2-decenoyl-[acyl-carrier protein] isomerase: fabA; 3-hydroxyacyl-[acyl-carrier-protein] dehydratase: fabZ.
Step 16: trans-Dec-2-enoyl-[acp] => Decanoyl-[acp]. Decanoyl-[acp] + NAD+ <=> trans-Dec-2-enoyl-[acp] + NADH + H+ (R04961, EC 1.3.1.9). Catalysed by enoyl-[acyl-carrier protein] reductase / trans-2-enoyl-CoA reductase (NAD+): LU633_12610.
Step 17: Decanoyl-[acp] + Malonyl-[acyl-carrier protein] => 3-Oxododecanoyl-[acp]. Decanoyl-[acp] + Malonyl-[acyl-carrier protein] <=> 3-Oxododecanoyl-[acp] + CO2 + Acyl-carrier protein (R04963, EC 2.3.1.179, 2.3.1.41). Catalysed by 3-oxoacyl-[acyl-carrier-protein] synthase I: fabB; 3-oxoacyl-[acyl-carrier-protein] synthase II: fabF.
Step 18: 3-Oxododecanoyl-[acp] => (3R)-3-Hydroxydodecanoyl-[acyl-carrier protein]. (3R)-3-Hydroxydodecanoyl-[acyl-carrier protein] + NADP+ <=> 3-Oxododecanoyl-[acp] + NADPH + H+ (R04964, EC 1.1.1.100). Catalysed by 3-oxoacyl-[acyl-carrier protein] reductase: fabG.
Step 19: (3R)-3-Hydroxydodecanoyl-[acyl-carrier protein] => trans-Dodec-2-enoyl-[acp]. (3R)-3-Hydroxydodecanoyl-[acyl-carrier protein] <=> trans-Dodec-2-enoyl-[acp] + H2O (R04965, EC 4.2.1.59). Catalysed by 3-hydroxyacyl-[acyl-carrier protein] dehydratase / trans-2-decenoyl-[acyl-carrier protein] isomerase: fabA; 3-hydroxyacyl-[acyl-carrier-protein] dehydratase: fabZ.
Step 20: trans-Dodec-2-enoyl-[acp] => Dodecanoyl-[acyl-carrier protein]. Dodecanoyl-[acyl-carrier protein] + NAD+ <=> trans-Dodec-2-enoyl-[acp] + NADH + H+ (R04724, EC 1.3.1.9). Catalysed by enoyl-[acyl-carrier protein] reductase / trans-2-enoyl-CoA reductase (NAD+): LU633_12610.
Step 21: Dodecanoyl-[acyl-carrier protein] + Malonyl-[acyl-carrier protein] => 3-Oxotetradecanoyl-[acp]. Dodecanoyl-[acyl-carrier protein] + Malonyl-[acyl-carrier protein] <=> 3-Oxotetradecanoyl-[acp] + CO2 + Acyl-carrier protein (R04726, EC 2.3.1.179, 2.3.1.41). Catalysed by 3-oxoacyl-[acyl-carrier-protein] synthase I: fabB; 3-oxoacyl-[acyl-carrier-protein] synthase II: fabF.
Step 22: 3-Oxotetradecanoyl-[acp] => (3R)-3-Hydroxytetradecanoyl-[acyl-carrier protein]. (3R)-3-Hydroxytetradecanoyl-[acyl-carrier protein] + NADP+ <=> 3-Oxotetradecanoyl-[acp] + NADPH + H+ (R04566, EC 1.1.1.100). Catalysed by 3-oxoacyl-[acyl-carrier protein] reductase: fabG.
Step 23: (3R)-3-Hydroxytetradecanoyl-[acyl-carrier protein] => trans-Tetradec-2-enoyl-[acp]. (3R)-3-Hydroxytetradecanoyl-[acyl-carrier protein] <=> trans-Tetradec-2-enoyl-[acp] + H2O (R04568, EC 4.2.1.59). Catalysed by 3-hydroxyacyl-[acyl-carrier protein] dehydratase / trans-2-decenoyl-[acyl-carrier protein] isomerase: fabA; 3-hydroxyacyl-[acyl-carrier-protein] dehydratase: fabZ.
Step 24: trans-Tetradec-2-enoyl-[acp] => Tetradecanoyl-[acp]. Tetradecanoyl-[acp] + NAD+ <=> trans-Tetradec-2-enoyl-[acp] + NADH + H+ (R04966, EC 1.3.1.9). Catalysed by enoyl-[acyl-carrier protein] reductase / trans-2-enoyl-CoA reductase (NAD+): LU633_12610.
Step 25: Tetradecanoyl-[acp] + Malonyl-[acyl-carrier protein] => 3-Oxohexadecanoyl-[acp]. Tetradecanoyl-[acp] + Malonyl-[acyl-carrier protein] <=> 3-Oxohexadecanoyl-[acp] + CO2 + Acyl-carrier protein (R04968, EC 2.3.1.179, 2.3.1.41). Catalysed by 3-oxoacyl-[acyl-carrier-protein] synthase I: fabB; 3-oxoacyl-[acyl-carrier-protein] synthase II: fabF.
Step 26: 3-Oxohexadecanoyl-[acp] => (3R)-3-Hydroxypalmitoyl-[acyl-carrier protein]. (3R)-3-Hydroxypalmitoyl-[acyl-carrier protein] + NADP+ <=> 3-Oxohexadecanoyl-[acp] + NADPH + H+ (R04543, EC 1.1.1.100). Catalysed by 3-oxoacyl-[acyl-carrier protein] reductase: fabG.
Step 27: (3R)-3-Hydroxypalmitoyl-[acyl-carrier protein] => trans-Hexadec-2-enoyl-[acp]. (3R)-3-Hydroxypalmitoyl-[acyl-carrier protein] <=> trans-Hexadec-2-enoyl-[acp] + H2O (R04544, EC 4.2.1.59). Catalysed by 3-hydroxyacyl-[acyl-carrier protein] dehydratase / trans-2-decenoyl-[acyl-carrier protein] isomerase: fabA; 3-hydroxyacyl-[acyl-carrier-protein] dehydratase: fabZ.
Step 28: trans-Hexadec-2-enoyl-[acp] => Hexadecanoyl-[acp]. Hexadecanoyl-[acp] + NAD+ <=> trans-Hexadec-2-enoyl-[acp] + NADH + H+ (R04969, EC 1.3.1.9). Catalysed by enoyl-[acyl-carrier protein] reductase / trans-2-enoyl-CoA reductase (NAD+): LU633_12610.

Reaction sequence 2 (genes listed for only part of it)
Step 1: Acetyl-CoA => Malonyl-CoA. ATP + Acetyl-CoA + HCO3- <=> ADP + Orthophosphate + Malonyl-CoA (R00742, EC 6.4.1.2). Catalysed by acetyl-CoA carboxylase, biotin carboxylase subunit: accC (LU633_03535); acetyl-CoA carboxylase carboxyl transferase subunit alpha: accA (LU633_05085); acetyl-CoA carboxylase carboxyl transferase subunit beta: accD (LU633_17530); acetyl-CoA carboxylase biotin carboxyl carrier protein: accB (LU633_03540).
Step 2: Malonyl-CoA => Malonyl-[acyl-carrier protein]. Malonyl-CoA + Acyl-carrier protein <=> CoA + Malonyl-[acyl-carrier protein] (R01626, EC 2.3.1.39). Catalysed by [acyl-carrier-protein] S-malonyltransferase: fabD (LU633_09990).
Step 3: From the substrate of step 1: Acetyl-CoA => Acetyl-[acyl-carrier protein]. Reaction R01624.
Step 4: Acetyl-[acyl-carrier protein] + Malonyl-[acyl-carrier protein] => Acetoacetyl-[acp]. Reaction R04355 (fabB, fabF), as in step 1 of reaction sequence 1.
- Alternative to steps 3-4: Acetyl-CoA + Malonyl-[acyl-carrier protein] => Acetoacetyl-[acp]. Acetyl-CoA + Malonyl-[acyl-carrier protein] <=> Acetoacetyl-[acp] + CoA + CO2 (R10707, EC 2.3.1.180). Catalysed by 3-oxoacyl-[acyl-carrier-protein] synthase III: LU633_09985.

Further reactions
- Hexadecanoyl-[acp] => 3-Oxostearoyl-[acp]. Hexadecanoyl-[acp] + Malonyl-[acyl-carrier protein] <=> 3-Oxostearoyl-[acp] + Acyl-carrier protein + CO2 (R07762, EC 2.3.1.179, 2.3.1.41). Catalysed by 3-oxoacyl-[acyl-carrier-protein] synthase I: fabB; 3-oxoacyl-[acyl-carrier-protein] synthase II: fabF.
- 3-Oxostearoyl-[acp] => (3R)-3-Hydroxyoctadecanoyl-[acyl-carrier protein]. 3-Oxostearoyl-[acp] + NADPH + H+ <=> (3R)-3-Hydroxyoctadecanoyl-[acyl-carrier protein] + NADP+ (R07763, EC 1.1.1.100). Catalysed by 3-oxoacyl-[acyl-carrier protein] reductase: fabG.
- (3R)-3-Hydroxyoctadecanoyl-[acyl-carrier protein] => (2E)-Octadecenoyl-[acp]. (3R)-3-Hydroxyoctadecanoyl-[acyl-carrier protein] <=> (2E)-Octadecenoyl-[acp] + H2O (R07764, EC 2.3.1.-, 4.2.1.-). Catalysed by 3-hydroxyacyl-[acyl-carrier-protein] dehydratase: fabZ.

The pathway described above: Fatty acid metabolism - Erwinia tracheiphila
KEGG pathway etp01212
Class: Pathway map

Modules complete in this genome
- Fatty acid biosynthesis, initiation (M00082)
- Fatty acid biosynthesis, elongation (M00083)
